AGORA2 Streptococcus pneumoniae 2082170, a genome-scale metabolic model of Streptococcus pneumoniae 2082170: subsystems with one or two reactions

Benzoate degradation
- 2-Hydroxymuconate <-> 4-Oxalocrotonate in the cytosol. 4-oxalocrotonate tautomerase (EC 5.3.2.6), encoded by AMCSP18_RS09280.

Butanoate metabolism
- (S)-2-Acetolactate + H+ -> (R)-Acetoin + CO2 in the cytosol. acetolactate decarboxylase (EC 4.1.1.5), encoded by AMCSP18_RS10995.
- (R)-Acetoin + CoA + NAD+ <-> Acetaldehyde + Acetyl-CoA + H+ + NADH in the cytosol. acetoin dehydrogenase complex (EC 2.3.1.190), encoded by AMCSP18_RS09920 and AMCSP18_RS09935 and AMCSP18_RS09925 and AMCSP18_RS09930.

Fatty acid oxidation
- acyl carrier protein + Acetyl-CoA <-> Acetyl-ACP + CoA in the cytosol. Acetyl Coenzyme A Acp Transacylase (EC 2.3.1.38), encoded by AMCSP18_RS06390 and AMCSP18_RS06415.
- acyl carrier protein + Malonyl-CoA <-> CoA + Malonyl-[acyl-carrier protein] in the cytosol. Malonyl Coenzyme A-Acp Transacylase (EC 2.3.1.85), encoded by AMCSP18_RS06405.

Ascorbate and aldarate metabolism
- L-ascorbate-6-phosphate + H2O -> 3-keto-L-gulonate-6-phosphate + H+ in the cytosol. L-ascorbate 6-phosphate lactonase (EC 3.1.1.-), encoded by AMCSP18_RS13670.

Biotin metabolism
- Holocarboxylase (biotin covalent bound to Lys residue of apoC) + ATP + Bicarbonate -> ADP + Carboxybiotin-carboxyl-carrier protein + H+ + phosphate in the cytosol. biotin-carboxyl-carrier-protein:carbon-dioxide ligase (ADP-forming), encoded by AMCSP18_RS06430 and unknown gene and AMCSP18_RS06420 and AMCSP18_RS13495.

Citric acid cycle
- Fumarate + Menaquinol 8 -> Menaquinone 8 + Succinate in the cytosol. fumarate reductase (EC 1.3.99.1), no gene assigned.
- 2-Demethylmenaquinol 8 + Fumarate -> 2-Demethylmenaquinone 8 + Succinate in the cytosol. fumarate reductase (EC 1.3.99.1), no gene assigned.

Heparan sulfate degradation
- H2O + Lactulose -> D-Fructose + D-Galactose in the cytosol. B-galactosidase (Lactulose), encoded by 914146.3.153_15.peg.

Lipopolysaccharide biosynthesis
- phosphate + Sucrose <-> D-Fructose + D-Glucose 1-phosphate in the cytosol. Glucosyltransferase IV, reversible (EC 2.4.1.-), encoded by AMCSP18_RS13460.

tRNA Charging
- L-Glutamyl-tRNA(Glu) + H+ + NADPH -> L-Glutamate 1-semialdehyde + NADP+ + tRNA (Glu) in the cytosol. glutamyl-tRNA reductase (EC 1.2.1.70), no gene assigned.
- ATP + L-glutamate + tRNA (Glu) -> AMP + L-Glutamyl-tRNA(Glu) + Diphosphate in the cytosol. Glutamyl-tRNA synthetase (EC 6.1.1.17), encoded by AMCSP18_RS13900.

Miscellaneous
- CO2 + H2O <-> H+ + Bicarbonate in the cytosol. Carboxylic Acid Dissociation (EC 4.2.1.1), encoded by AMCSP18_RS04250.

Biosynthesis of siderophore group nonribosomal peptides
- H2O + Isochorismate -> 2,3-Dihydro-2,3-dihydroxybenzoate + Pyruvate in the cytosol. isochorismatase (EC 3.3.2.1), encoded by AMCSP18_RS12730.

Glyoxylate and dicarboxylate metabolism
- 2-phosphonatoglycolate(3-) + H2O -> glycolate + phosphate in the cytosol. Phosphoglycolate Phosphatase (EC 3.1.3.18), encoded by AMCSP18_RS04610.

Oxidative phosphorylation
- H2O + Diphosphate -> H+ + 2 phosphate in the cytosol. Inorganic Diphosphatase (EC 3.6.1.1), encoded by AMCSP18_RS11560.

Lipoate metabolism
- ATP + Lipoate <-> lipoyl-AMP(1-) + Diphosphate in the cytosol. RE1944 (EC 2.3.1.65), encoded by AMCSP18_RS09915.

ROS detoxification
- 2 H+ + 2 superoxide -> Hydrogen peroxide + O2 in the cytosol. Superoxide Dismutase (EC 1.15.1.1), encoded by AMCSP18_RS08000.
- Hydrogen peroxide + Reduced thioredoxin -> 2 H2O + Oxidized thioredoxin in the cytosol. hydrogen peroxide reductase (thioredoxin) (EC 1.11.1.7), encoded by AMCSP18_RS12890.

Others
- H2O + Peptide-L-methionine + Oxidized thioredoxin <-> Peptide-L-methionine (R)-S-oxide + Reduced thioredoxin in the cytosol. Peptide-methionine thioredoxin-disulfide S-oxidoreductase, encoded by AMCSP18_RS07520 or AMCSP18_RS10830.

Sulfur metabolism
- H+ + NADPH + Oxidized thioredoxin <-> NADP+ + Reduced thioredoxin in the cytosol. Thioredoxin reductase (EC 1.8.1.9), encoded by AMCSP18_RS11190 or AMCSP18_RS11710.

Methane metabolism
- formaldehyde + D-xylulose 5-phosphate(2-) <-> glycerone + Glyceraldehyde 3-phosphate in the cytosol. D-Xylulose-5-phosphate:formaldehyde glycolaldehydetransferase, no gene assigned.

Unassigned
- ATP + D-glycerate -> 3-Phospho-D-glycerate + ADP + H+ in the cytosol. ATP:(R)-Glycerate 3-Phosphotransferase Ec:2.7.1.31, encoded by AMCSP18_RS07080 or AMCSP18_RS09785 or AMCSP18_RS12790.